One subsystem of Genome-scale model of Yarrowia lipolytica W29 (yhong075-sketch/iyali26_gem), a genome-scale metabolic model of Yarrowia lipolytica: 12 reactions and 20 genes.

1. alpha 1,2-mannosyltransferase, EC 2.4.1.132, 2.4.1.131, 2.4.1.257
   beta-D-mannosyldiacetylchitobiosyldiphosphodolichol + GDP-alpha-D-mannose → alpha-D-mannosyl-beta-D-mannosyldiacetylchitobiosyldiphosphodolichol + GDP + H+_p+1  (Golgi apparatus)
   Genes: COBRAProtein159 [YALI1E37764g] or COBRAProtein157 [YALI1D11015g] or COBRAProtein155 [YALI1A06229g] or YALI1_B02637g [YALI1B02637g] or YALI1_E02413g [YALI1E02413g] or YALI1_F33246g [YALI1F33246g]
   MetaNetX MNXR153646

2. beta-1,4 mannosyltransferase, EC 2.4.1.142
   GDP-alpha-D-mannose + N,N'-diacetylchitobiosyldiphosphodolichol → GDP + beta-D-mannosyldiacetylchitobiosyldiphosphodolichol  (cytoplasm)
   Genes: COBRAProtein209 [YALI1E40471g]
   KEGG R04502; MetaNetX MNXR148774

3. Dolichyl-diphosphate phosphohydrolase, EC 3.6.1.43
   H2O + Dolichyl diphosphate → 3 H+_p+1 + phosphate + dolichyl phosphate  (cytoplasm)
   Genes: YALI1_D26639g [YALI1D26639g]
   MetaNetX MNXR142793

4. dehydrodolichyl diphosphate to dolichol (lumped dephosphorylation, polyprenol oxidation, polyprenal and dolichal reduction)
   2 H+_p+1 + NAD + Dehydrodolichol diphosphate + H2O + 2 NADPH → NADH + diphosphate + 2 NADP(+)_C21H28N7O17P3 + dolichol  (cytoplasm)

5. dolichol kinase, EC 2.7.1.108
   CTP + dolichol → H+_p+1 + CDP + dolichyl phosphate  (cytoplasm)
   Genes: YALI1_E22718g [YALI1E22718g]
   MetaNetX MNXR97706

6. dolichyl-phosphate D-mannosyltransferase, EC 2.4.1.83, 2.4.1.-, 2.4.1.32
   GDP-alpha-D-mannose [cytoplasm] + dolichyl phosphate [cytoplasm] → GDP [cytoplasm] + dolichyl D-mannosyl phosphate [endoplasmic reticulum]
   Genes: YALI1_D08050g [YALI1D08050g] and YALI1_B07538g [YALI1B07538g] and COBRAProtein288 [YALI1A19526g]
   MetaNetX MNXR135080

7. dolichyl-phosphate-mannose--protein mannosyltransferase, EC 2.4.1.109
   dolichyl D-mannosyl phosphate → H+_p+1 + dolichyl phosphate + mannan  (endoplasmic reticulum)
   Genes: YALI1_C32184g [YALI1C32184g] or COBRAProtein292 [YALI1E07121g] or YALI1_E18121g [YALI1E18121g] or YALI1_D13201g [YALI1D13201g]
   MetaNetX MNXR174060

8. GDPmannose:dolichyl-phosphate O-beta-D-mannosyltransferase, EC 2.4.1.83
   dolichyl phosphate + GDP-mannose → dolichyl D-mannosyl phosphate + GDP  (endoplasmic reticulum)
   Genes: YALI1_D08050g [YALI1D08050g] and YALI1_B07538g [YALI1B07538g] and COBRAProtein288 [YALI1A19526g]
   KEGG R01009; MetaNetX MNXR147131

9. UDP-N-Acetyl-D-glucosamine:dolichyl-phosphate N-Acetyl-D-glucosamine phosphotransferase, EC 2.7.8.15
   dolichyl phosphate + UDP-N-acetyl-D-glucosamine ⇌ UMP + N-acetyl-D-glucosaminyldiphosphodolichol  (endoplasmic reticulum)
   Genes: YALI1_B21618g [YALI1B21618g]
   KEGG R01007; MetaNetX MNXR147127

10. UDP-N-Acetyl-D-glucosamine:N-acetyl-D-glucosaminyl diphosphodolichol N-acetyl-D-glucosaminyltransferase, EC 2.4.1.141
   UDP-N-acetyl-D-glucosamine + N-acetyl-D-glucosaminyldiphosphodolichol → UDP + N,N-diacetylrhitobiosyldiphosphodolichol  (endoplasmic reticulum)
   Genes: COBRAProtein1015 [YALI1B15180g] or YALI1_E39395g [YALI1E39395g]
   MetaNetX MNXR135331

11. UDPglucose:dolichyl-phosphate beta-D-glucosyltransferase, EC 2.4.1.117
   dolichyl phosphate + UDP-glucose ⇌ UDP + Dolichyl beta-D-glucosyl phosphate  (endoplasmic reticulum)
   Genes: YALI1_D07696g [YALI1D07696g]
   MetaNetX MNXR143424

12. Dolichyl-diphosphate phosphohydrolase, EC 3.6.1.43
   H2O + Dolichyl diphosphate → 3 H+_p+1 + dolichyl phosphate + phosphate  (endoplasmic reticulum)
   Genes: YALI1_D26639g [YALI1D26639g]
   MetaNetX MNXR142793

Genes: COBRAProtein159, COBRAProtein157, COBRAProtein155, YALI1_B02637g, YALI1_E02413g, YALI1_F33246g, COBRAProtein209, YALI1_E22718g, YALI1_D08050g, YALI1_B07538g, COBRAProtein288, YALI1_C32184g, COBRAProtein292, YALI1_E18121g, YALI1_D13201g, COBRAProtein1015, YALI1_E39395g, YALI1_B21618g, YALI1_D07696g, YALI1_D26639g

Subsystem: N-Glycan biosynthesis